Pathway: Biosynthesis of secondary metabolites - Mucilaginibacter rubeus (part 3 of 3)
KEGG pathway mrub01110
Organism: Mucilaginibacter rubeus (Prokaryotes > Bacteria > Bacteroidota > Mucilaginibacter)
Projected from a reference pathway through KEGG orthologs, so not all of it need apply to this organism.

Further reactions:
* D-Fructose 6-phosphate <=> D-Fructose 1,6-bisphosphate. ATP + D-Fructose 6-phosphate <=> ADP + D-Fructose 1,6-bisphosphate (R00756, EC 2.7.1.11). Catalysed by 6-phosphofructokinase 1: pfkA (DEO27_017615), pfkA (DEO27_027290).
* D-Fructose 1,6-bisphosphate <=> Glycerone phosphate + D-Glyceraldehyde 3-phosphate (R01068, EC 4.1.2.13). Catalysed by fructose-bisphosphate aldolase, class I: DEO27_006255; fructose-bisphosphate aldolase, class II: fbaA (DEO27_007130).
* D-Glyceraldehyde 3-phosphate <=> Glycerone phosphate (R01015, EC 5.3.1.1). Catalysed by triosephosphate isomerase (TIM): DEO27_006780.
* D-Glyceraldehyde 3-phosphate <=> 3-Phospho-D-glyceroyl phosphate. D-Glyceraldehyde 3-phosphate + Orthophosphate + NAD+ <=> 3-Phospho-D-glyceroyl phosphate + NADH + H+ (R01061, EC 1.2.1.12). Catalysed by glyceraldehyde 3-phosphate dehydrogenase (phosphorylating): gap (DEO27_011500), gap (DEO27_017625), gap (DEO27_019375).
* D-Glyceraldehyde 3-phosphate + D-Fructose 6-phosphate <=> D-Erythrose 4-phosphate + D-Xylulose 5-phosphate. D-Fructose 6-phosphate + D-Glyceraldehyde 3-phosphate <=> D-Erythrose 4-phosphate + D-Xylulose 5-phosphate (R01067, EC 2.2.1.1). Catalysed by transketolase: DEO27_006390, DEO27_006395, DEO27_018545, DEO27_018550, tkt (DEO27_027115).
* D-Glyceraldehyde 3-phosphate + Sedoheptulose 7-phosphate <=> D-Xylulose 5-phosphate + D-Ribose 5-phosphate. Sedoheptulose 7-phosphate + D-Glyceraldehyde 3-phosphate <=> D-Ribose 5-phosphate + D-Xylulose 5-phosphate (R01641, EC 2.2.1.1). Catalysed by transketolase: DEO27_006390, DEO27_006395, DEO27_018545, DEO27_018550, tkt.
* D-Ribose 5-phosphate <=> 5-Phospho-alpha-D-ribose 1-diphosphate. ATP + D-Ribose 5-phosphate <=> AMP + 5-Phospho-alpha-D-ribose 1-diphosphate (R01049, EC 2.7.6.1). Catalysed by ribose-phosphate pyrophosphokinase: DEO27_004600, DEO27_019710.
* D-Ribose 5-phosphate <=> D-Ribulose 5-phosphate (R01056, EC 5.3.1.6). Catalysed by ribose 5-phosphate isomerase A: rpiA (DEO27_012435), rpiA (DEO27_027120); ribose 5-phosphate isomerase B: rpiB (DEO27_026625).
* D-Glyceraldehyde 3-phosphate + Sedoheptulose 7-phosphate <=> D-Erythrose 4-phosphate + D-Fructose 6-phosphate. Sedoheptulose 7-phosphate + D-Glyceraldehyde 3-phosphate <=> D-Erythrose 4-phosphate + D-Fructose 6-phosphate (R08575, EC 2.2.1.2). Catalysed by transaldolase: tal (DEO27_021255), tal (DEO27_027125).
* D-Fructose 6-phosphate <=> D-Fructose 1,6-bisphosphate. D-Fructose 1,6-bisphosphate + H2O <=> D-Fructose 6-phosphate + Orthophosphate (R00762, EC 3.1.3.11). Catalysed by fructose-1,6-bisphosphatase I: DEO27_002325, DEO27_012355.
* 2-Oxoadipate <=> Glutaryl-CoA. 2-Oxoadipate + CoA + NAD+ <=> Glutaryl-CoA + CO2 + NADH + H+ (R01933, EC 1.2.1.-). Catalysed by dihydrolipoyl dehydrogenase: lpdA; 2-oxoglutarate dehydrogenase E2 component (dihydrolipoamide succinyltransferase): DEO27_012590, odhB.
* Glutaryl-CoA <=> Crotonoyl-CoA. Glutaryl-CoA + Electron-transferring flavoprotein <=> Crotonoyl-CoA + Reduced electron-transferring flavoprotein + CO2 (R02488, EC 1.3.8.6). Catalysed by glutaryl-CoA dehydrogenase: DEO27_009620.
* Deacetylcephalosporin C <=> Cephalosporin C. Cephalosporin C + H2O <=> Deacetylcephalosporin C + Acetate (R03062, EC 3.1.1.41). Catalysed by cephalosporin-C deacetylase: DEO27_001415, DEO27_001420.
* Indole <=> L-Tryptophan. L-Serine + Indole <=> L-Tryptophan + H2O (R00674, EC 4.2.1.20). Catalysed by tryptophan synthase alpha chain: DEO27_004010; tryptophan synthase beta chain: DEO27_004000.
* L-Arginine <=> L-Citrulline. L-Arginine + H2O <=> L-Citrulline + Ammonia (R00552, EC 3.5.3.6). Catalysed by arginine deiminase: DEO27_007355.
* L-Arginine <=> Agmatine. L-Arginine <=> Agmatine + CO2 (R00566, EC 4.1.1.19). Catalysed by arginine decarboxylase: DEO27_010590.
* Agmatine <=> N-Carbamoylputrescine. Agmatine + H2O <=> N-Carbamoylputrescine + Ammonia (R01416, EC 3.5.3.12). Catalysed by agmatine deiminase: DEO27_001910.
* Prephenate <=> 3-(4-Hydroxyphenyl)pyruvate. Prephenate + NADP+ <=> 3-(4-Hydroxyphenyl)pyruvate + CO2 + NADPH + H+ (R01730, EC 1.3.1.13). Catalysed by prephenate dehydrogenase (NADP+): DEO27_029785.
* Isocitrate <=> Oxalosuccinate. Isocitrate + NADP+ <=> Oxalosuccinate + NADPH + H+ (R01899, EC 1.1.1.42). Catalysed by isocitrate dehydrogenase: DEO27_001800.
* Oxalosuccinate <=> 2-Oxoglutarate. Oxalosuccinate <=> 2-Oxoglutarate + CO2 (R00268, EC 1.1.1.42). Catalysed by isocitrate dehydrogenase: DEO27_001800.
* (S)-Malate <=> Oxaloacetate. (S)-Malate + Quinone <=> Oxaloacetate + Hydroquinone (R00361, EC 1.1.5.4). Catalysed by malate dehydrogenase (quinone): DEO27_010280.
* (S)-Malate <=> Fumarate. (S)-Malate <=> Fumarate + H2O (R01082, EC 4.2.1.2). Catalysed by fumarate hydratase, class II: fumC (DEO27_025930).
* D-Glucose 1-phosphate <=> alpha-D-Glucose 6-phosphate (R00959, EC 5.4.2.2). Catalysed by phosphoglucomutase: DEO27_010550.
* alpha-D-Glucose 6-phosphate <=> beta-D-Glucose 6-phosphate (R02739, EC 5.3.1.9). Catalysed by glucose-6-phosphate isomerase: DEO27_029450.
* beta-D-Glucose 6-phosphate <=> D-Glucono-1,5-lactone 6-phosphate. beta-D-Glucose 6-phosphate + NADP+ <=> D-Glucono-1,5-lactone 6-phosphate + NADPH + H+ (R02736, EC 1.1.1.363, 1.1.1.49). Catalysed by glucose-6-phosphate 1-dehydrogenase: zwf (DEO27_027140).
* D-Glucono-1,5-lactone 6-phosphate <=> 6-Phospho-D-gluconate. D-Glucono-1,5-lactone 6-phosphate + H2O <=> 6-Phospho-D-gluconate (R02035, EC 3.1.1.31). Catalysed by 6-phosphogluconolactonase: pgl (DEO27_027145); 6-phosphogluconolactonase: DEO27_029015.
* 6-Phospho-D-gluconate <=> D-Ribulose 5-phosphate. 6-Phospho-D-gluconate + NADP+ <=> D-Ribulose 5-phosphate + CO2 + NADPH + H+ (R01528, EC 1.1.1.44). Catalysed by 6-phosphogluconate dehydrogenase: gndA (DEO27_027135).
* 6-Phospho-D-gluconate <=> D-Ribulose 5-phosphate. 6-Phospho-D-gluconate + NAD+ <=> D-Ribulose 5-phosphate + CO2 + NADH + H+ (R10221, EC 1.1.1.343). Catalysed by 6-phosphogluconate dehydrogenase: gndA.
* beta-D-Glucose 6-phosphate <=> D-Glucono-1,5-lactone 6-phosphate. beta-D-Glucose 6-phosphate + NAD+ <=> D-Glucono-1,5-lactone 6-phosphate + NADH + H+ (R10907, EC 1.1.1.363). Catalysed by glucose-6-phosphate 1-dehydrogenase: zwf.
* alpha-D-Glucose 6-phosphate <=> beta-D-Fructose 6-phosphate (R02740, EC 5.3.1.9). Catalysed by glucose-6-phosphate isomerase: DEO27_029450.
* alpha-D-Glucose 6-phosphate <=> D-Fructose 6-phosphate (R13199, EC 5.3.1.9). Catalysed by glucose-6-phosphate isomerase: DEO27_029450.
* D-Glucose 1-phosphate <=> D-Glucose 6-phosphate (R08639, EC 5.4.2.2). Catalysed by phosphoglucomutase: DEO27_010550.
* D-Glucose 6-phosphate <=> D-Glucose. ATP + D-Glucose <=> ADP + D-Glucose 6-phosphate (R00299, EC 2.7.1.2). Catalysed by glucokinase: DEO27_012265, DEO27_012775.
* D-Glucono-1,5-lactone <=> D-Gluconic acid. D-Glucono-1,5-lactone + H2O <=> D-Gluconic acid (R01519, EC 3.1.1.17). Catalysed by gluconolactonase: DEO27_012540.
* D-Gluconic acid <=> 6-Phospho-D-gluconate. ATP + D-Gluconic acid <=> ADP + 6-Phospho-D-gluconate (R01737, EC 2.7.1.12). Catalysed by gluconokinase: DEO27_016245.
* D-Glucose <=> D-Glucono-1,5-lactone. D-Glucose + Ubiquinone <=> D-Glucono-1,5-lactone + Ubiquinol (R06620, EC 1.1.5.2). Catalysed by quinoprotein glucose dehydrogenase: DEO27_006010.
* D-Glucose 6-phosphate <=> D-Fructose 6-phosphate (R00771, EC 5.3.1.9). Catalysed by glucose-6-phosphate isomerase: DEO27_029450.
* D-Glucose 6-phosphate <=> 1D-myo-Inositol 3-phosphate (R07324, EC 5.5.1.4). Catalysed by myo-inositol-1-phosphate synthase: DEO27_004850.
* 1D-myo-Inositol 3-phosphate <=> myo-Inositol. 1D-myo-Inositol 3-phosphate + H2O <=> myo-Inositol + Orthophosphate (R01187, EC 3.1.3.25). Catalysed by myo-inositol-1(or 4)-monophosphatase: DEO27_008615.
* Starch <=> Maltose + Dextrin. Starch <=> Dextrin + Maltose (R02112, EC 3.2.1.1). Catalysed by alpha-amylase: DEO27_019930, DEO27_025770.
* Maltodextrin <=> Maltose. Maltodextrin + H2O <=> Maltose (R11262, EC 3.2.1.1). Catalysed by alpha-amylase: DEO27_019930, DEO27_025770.
* alpha,alpha-Trehalose <=> D-Glucose. alpha,alpha-Trehalose + H2O <=> 2 D-Glucose (R00010, EC 3.2.1.28). Catalysed by alpha,alpha-trehalase: treA (DEO27_010500).
* L-Homoserine <=> O-Succinyl-L-homoserine. Succinyl-CoA + L-Homoserine <=> CoA + O-Succinyl-L-homoserine (R01777, EC 2.3.1.46). Catalysed by homoserine O-acetyltransferase/O-succinyltransferase: metX (DEO27_010060).
* O-Succinyl-L-homoserine <=> Succinate + L-Cystathionine. O-Succinyl-L-homoserine + L-Cysteine <=> L-Cystathionine + Succinate (R03260, EC 2.5.1.48). Catalysed by cystathionine gamma-synthase: DEO27_010050.
* Succinate <=> Succinyl-CoA. ATP + Succinate + CoA <=> ADP + Orthophosphate + Succinyl-CoA (R00405, EC 6.2.1.5). Catalysed by succinyl-CoA synthetase alpha subunit: sucD (DEO27_030095); succinyl-CoA synthetase beta subunit: sucC (DEO27_004085).
* Succinate <=> Fumarate. Quinone + Succinate <=> Hydroquinone + Fumarate (R02164, EC 1.3.5.1). Catalysed by succinate dehydrogenase flavoprotein subunit: DEO27_025855; succinate dehydrogenase iron-sulfur subunit: DEO27_025845.
* L-Threonine <=> Glycine. L-Threonine <=> Glycine + Acetaldehyde (R00751, EC 4.1.2.48). Catalysed by threonine aldolase: DEO27_006975.
* L-Threonine <=> 2-Oxobutanoate. L-Threonine <=> 2-Oxobutanoate + Ammonia (R00996, EC 4.3.1.19). Catalysed by threonine dehydratase: ilvA.
* (3R,2'S)-Myxol 2'-alpha-L-fucoside <=> (3S,2'S)-4-Ketomyxol 2'-alpha-L-fucoside. (3R,2'S)-Myxol 2'-alpha-L-fucoside + 2 Reduced acceptor + 2 Oxygen <=> (3S,2'S)-4-Ketomyxol 2'-alpha-L-fucoside + 2 Acceptor + 3 H2O (R07557, EC 1.14.99.64). Catalysed by beta-carotene/zeaxanthin 4-ketolase: DEO27_031185.
* Links Echinenone and 3'-Hydroxyechinenone. Echinenone + 2 Reduced ferredoxin + H+ + Oxygen <=> 3'-Hydroxyechinenone + 2 Oxidized ferredoxin + H2O (R07561, EC 1.14.15.24). Catalysed by beta-carotene 3-hydroxylase: DEO27_021535, DEO27_023120.
* Links 3'-Hydroxyechinenone and Phoenicoxanthin. 3'-Hydroxyechinenone + 2 Reduced acceptor + 2 Oxygen <=> Phoenicoxanthin + 2 Acceptor + 3 H2O (R07566, EC 1.14.99.64). Catalysed by beta-carotene/zeaxanthin 4-ketolase: DEO27_031185.
* Links 3'-Hydroxyechinenone and Adonixanthin. 3'-Hydroxyechinenone + 2 Reduced ferredoxin + H+ + Oxygen <=> Adonixanthin + 2 Oxidized ferredoxin + H2O (R07569, EC 1.14.15.24). Catalysed by beta-carotene 3-hydroxylase: DEO27_021535, DEO27_023120.
* Adonixanthin <=> Astaxanthin. Adonixanthin + 2 Reduced acceptor + 2 Oxygen <=> Astaxanthin + 2 Acceptor + 3 H2O (R07573, EC 1.14.99.64). Catalysed by beta-carotene/zeaxanthin 4-ketolase: DEO27_031185.
* Echinenone <=> 3-Hydroxyechinenone. Echinenone + 2 Reduced ferredoxin + H+ + Oxygen <=> 3-Hydroxyechinenone + 2 Oxidized ferredoxin + H2O (R07562, EC 1.14.15.24). Catalysed by beta-carotene 3-hydroxylase: DEO27_021535, DEO27_023120.
* 3-Hydroxyechinenone <=> Phoenicoxanthin. 3-Hydroxyechinenone + 2 Reduced acceptor + 2 Oxygen <=> Phoenicoxanthin + 2 Acceptor + 3 H2O (R07567, EC 1.14.99.63). Catalysed by beta-carotene/zeaxanthin 4-ketolase: DEO27_031185.
* 3-Hydroxyechinenone <=> Adonixanthin. 3-Hydroxyechinenone + 2 Reduced ferredoxin + H+ + Oxygen <=> Adonixanthin + 2 Oxidized ferredoxin + H2O (R07570, EC 1.14.15.24). Catalysed by beta-carotene 3-hydroxylase: DEO27_021535, DEO27_023120.
* Zeaxanthin <=> Adonixanthin. Zeaxanthin + 2 Reduced acceptor + 2 Oxygen <=> Adonixanthin + 2 Acceptor + 3 H2O (R07571, EC 1.14.99.64). Catalysed by beta-carotene/zeaxanthin 4-ketolase: DEO27_031185.
* Links beta-Cryptoxanthin and 3'-Hydroxyechinenone. beta-Cryptoxanthin + 2 Reduced acceptor + 2 Oxygen <=> 3'-Hydroxyechinenone + 2 Acceptor + 3 H2O (R07564, EC 1.14.99.63). Catalysed by beta-carotene/zeaxanthin 4-ketolase: DEO27_031185.
* beta-Cryptoxanthin <=> 3-Hydroxyechinenone. beta-Cryptoxanthin + 2 Reduced acceptor + 2 Oxygen <=> 3-Hydroxyechinenone + 2 Acceptor + 3 H2O (R07565, EC 1.14.99.64). Catalysed by beta-carotene/zeaxanthin 4-ketolase: DEO27_031185.
* Penicillin <=> 6-Aminopenicillanate. Penicillin + H2O <=> Carboxylate + 6-Aminopenicillanate (R02170, EC 3.5.1.11). Catalysed by penicillin G amidase: DEO27_017740.
* Penicillin <=> Penicilloic acid. Penicillin + H2O <=> Penicilloic acid (R06363, EC 3.5.2.6). Catalysed by beta-lactamase class A: DEO27_030210.
* Fe-coproporphyrin III <=> Coproporphyrin III. Fe-coproporphyrin III + 2 H+ <=> Coproporphyrin III + Fe2+ (R11329, EC 4.99.1.9). Catalysed by protoporphyrin/coproporphyrin ferrochelatase: DEO27_031180.
* Aminofructose 6-phosphate <=> Iminoerythrose 4-phosphate. Aminofructose 6-phosphate + D-Ribose 5-phosphate <=> Iminoerythrose 4-phosphate + Sedoheptulose 7-phosphate (R06590, EC 2.2.1.1). Catalysed by transketolase: DEO27_006390, DEO27_006395, DEO27_018545, DEO27_018550, tkt.
* 4,4'-Diaponeurosporene <=> 4,4'-Diaponeurosporenic acid. 4,4'-Diaponeurosporene + 3 Reduced acceptor + 3 Oxygen <=> 4,4'-Diaponeurosporenic acid + 3 Acceptor + 4 H2O (R07654). Catalysed by diapolycopene oxygenase: crtI (DEO27_031165).
* 4,4'-Diapolycopene <=> 4,4'-Diapolycopenedial. 4,4'-Diapolycopene + 4 Reduced acceptor + 4 Oxygen <=> 4,4'-Diapolycopenedial + 4 Acceptor + 6 H2O (R09671, EC 1.14.99.44). Catalysed by diapolycopene oxygenase: crtI.
* AMP <=> ADP. ATP + AMP <=> 2 ADP (R00127, EC 2.7.4.3). Catalysed by adenylate kinase: DEO27_019400.
* IMP <=> 1-(5'-Phosphoribosyl)-5-formamido-4-imidazolecarboxamide. IMP + H2O <=> 1-(5'-Phosphoribosyl)-5-formamido-4-imidazolecarboxamide (R01127, EC 3.5.4.10). Catalysed by phosphoribosylaminoimidazolecarboxamide formyltransferase / IMP cyclohydrolase: purH (DEO27_030375).
* IMP <=> Xanthosine 5'-phosphate. IMP + NAD+ + H2O <=> Xanthosine 5'-phosphate + NADH + H+ (R01130, EC 1.1.1.205). Catalysed by IMP dehydrogenase: guaB (DEO27_009335).
* Xanthosine 5'-phosphate <=> Xanthine. Xanthosine 5'-phosphate + Diphosphate <=> Xanthine + 5-Phospho-alpha-D-ribose 1-diphosphate (R02142, EC 2.4.2.8). Catalysed by hypoxanthine phosphoribosyltransferase: hpt (DEO27_025030).
* Xanthosine 5'-phosphate <=> Xanthosine. Xanthosine 5'-phosphate + H2O <=> Xanthosine + Orthophosphate (R02719, EC 3.1.3.5). Catalysed by 5'-nucleotidase: DEO27_001405; 5'-nucleotidase: DEO27_010090; 5'/3'-nucleotidase: surE (DEO27_023455).
* Xanthosine <=> Xanthine. Xanthosine + Orthophosphate <=> Xanthine + alpha-D-Ribose 1-phosphate (R02297, EC 2.4.2.1). Catalysed by purine-nucleoside phosphorylase: DEO27_030190; purine/pyrimidine-nucleoside phosphorylase: DEO27_013800.
* L-Asparagine <=> L-Aspartate. L-Asparagine + H2O <=> L-Aspartate + Ammonia (R00485, EC 3.5.1.1). Catalysed by L-asparaginase: DEO27_022600; L-asparaginase / beta-aspartyl-peptidase: DEO27_028605.
* Sulfate <=> Adenylyl sulfate. ATP + Sulfate <=> Diphosphate + Adenylyl sulfate (R00529, EC 2.7.7.4). Catalysed by sulfate adenylyltransferase subunit 1: cysN (DEO27_018730); sulfate adenylyltransferase subunit 2: cysD (DEO27_018725).
* L-Asparagine <=> L-Aspartate. ATP + L-Aspartate + L-Glutamine + H2O <=> AMP + Diphosphate + L-Asparagine + L-Glutamate (R00578, EC 6.3.5.4). Catalysed by asparagine synthase (glutamine-hydrolysing): asnB (DEO27_013325), asnB (DEO27_015680).
* N-Acetylornithine <=> L-Ornithine. N-Acetylornithine + H2O <=> Acetate + L-Ornithine (R00669, EC 3.5.1.16). Catalysed by acetylornithine deacetylase: DEO27_009795, DEO27_014570.
* Ethanol <=> Acetaldehyde. Ethanol + NADP+ <=> Acetaldehyde + NADPH + H+ (R00746, EC 1.1.1.2). Catalysed by alcohol dehydrogenase (NADP+): DEO27_014980, DEO27_023530.
* Ethanol <=> Acetaldehyde. Ethanol + NAD+ <=> Acetaldehyde + NADH + H+ (R00754, EC 1.1.1.1). Catalysed by S-(hydroxymethyl)glutathione dehydrogenase / alcohol dehydrogenase: DEO27_021405; alcohol dehydrogenase, propanol-preferring: adhP (DEO27_011740).
* 5-Phosphoribosylamine <=> 5-Phospho-alpha-D-ribose 1-diphosphate. 5-Phosphoribosylamine + Diphosphate + L-Glutamate <=> L-Glutamine + 5-Phospho-alpha-D-ribose 1-diphosphate + H2O (R01072, EC 2.4.2.14). Catalysed by amidophosphoribosyltransferase: DEO27_018320.
* L-Leucine <=> 4-Methyl-2-oxopentanoate. L-Leucine + H2O + NAD+ <=> 4-Methyl-2-oxopentanoate + Ammonia + NADH + H+ (R01088, EC 1.4.1.9). Catalysed by leucine dehydrogenase: DEO27_017990.
* L-Leucine <=> 4-Methyl-2-oxopentanoate. L-Leucine + 2-Oxoglutarate <=> 4-Methyl-2-oxopentanoate + L-Glutamate (R01090, EC 2.6.1.42). Catalysed by branched-chain amino acid aminotransferase: DEO27_018235, DEO27_021745.
* alpha-D-Glucose <=> beta-D-Glucose (R01602, EC 5.1.3.3). Catalysed by aldose 1-epimerase: DEO27_000625, DEO27_005005, DEO27_030500.
* beta-D-Glucose <=> beta-D-Glucose 6-phosphate. ATP + beta-D-Glucose <=> ADP + beta-D-Glucose 6-phosphate (R01600, EC 2.7.1.2). Catalysed by glucokinase: DEO27_012265, DEO27_012775.
* beta-D-Glucose <=> beta-D-Glucose 6-phosphate. Polyphosphate + beta-D-Glucose <=> Polyphosphate + beta-D-Glucose 6-phosphate (R02187, EC 2.7.1.63). Catalysed by polyphosphate glucokinase: DEO27_027110.
* Apo-[acyl-carrier protein] <=> Acyl-carrier protein. CoA + Apo-[acyl-carrier protein] <=> Adenosine 3',5'-bisphosphate + Acyl-carrier protein (R01625, EC 2.7.8.7). Catalysed by holo-[acyl-carrier protein] synthase: acpS (DEO27_024650).
* alpha-D-Glucose <=> alpha-D-Glucose 6-phosphate. ATP + alpha-D-Glucose <=> ADP + alpha-D-Glucose 6-phosphate (R01786, EC 2.7.1.2). Catalysed by glucokinase: DEO27_012265, DEO27_012775.
* alpha-D-Glucose <=> alpha-D-Glucose 6-phosphate. Polyphosphate + alpha-D-Glucose <=> Polyphosphate + alpha-D-Glucose 6-phosphate (R02189, EC 2.7.1.63). Catalysed by polyphosphate glucokinase: DEO27_027110.
* N-Acetylornithine <=> N-Acetyl-L-glutamate 5-semialdehyde. N-Acetylornithine + 2-Oxoglutarate <=> N-Acetyl-L-glutamate 5-semialdehyde + L-Glutamate (R02283, EC 2.6.1.11). Catalysed by acetylornithine/N-succinyldiaminopimelate aminotransferase: DEO27_007535.
* Bilirubin beta-diglucuronide <=> D-Urobilinogen. Bilirubin beta-diglucuronide + 2 H2O + 3 Reduced acceptor <=> D-Urobilinogen + 2 D-Glucuronate + 3 Acceptor (R04979, EC 3.2.1.31). Catalysed by beta-glucuronidase: DEO27_015335.
* Prunasin <=> Mandelonitrile. Prunasin + H2O <=> Mandelonitrile + D-Glucose (R02558, EC 3.2.1.21). Catalysed by beta-glucosidase: DEO27_005170, DEO27_007165, DEO27_007400, DEO27_015990, DEO27_016145, bglX, DEO27_028825, DEO27_028830; beta-glucosidase: DEO27_009605.
* Prunasin <=> Amygdalin. Prunasin + D-Glucose <=> Amygdalin + H2O (R02985, EC 3.2.1.21). Catalysed by beta-glucosidase: DEO27_005170, DEO27_007165, DEO27_007400, DEO27_015990, DEO27_016145, bglX, DEO27_028825, DEO27_028830; beta-glucosidase: DEO27_009605.
* (S)-3-Hydroxybutanoyl-CoA <=> Crotonoyl-CoA. (S)-3-Hydroxybutanoyl-CoA <=> Crotonoyl-CoA + H2O (R03026, EC 4.2.1.150). Catalysed by short-chain-enoyl-CoA hydratase: DEO27_027065.
* 5-Phosphoribosylamine <=> 5'-Phosphoribosylglycinamide. ATP + 5-Phosphoribosylamine + Glycine <=> ADP + Orthophosphate + 5'-Phosphoribosylglycinamide (R04144, EC 6.3.4.13). Catalysed by phosphoribosylamine---glycine ligase: purD (DEO27_023245).
* 5'-Phosphoribosylglycinamide <=> 5'-Phosphoribosyl-N-formylglycinamide. 10-Formyltetrahydrofolate + 5'-Phosphoribosylglycinamide <=> Tetrahydrofolate + 5'-Phosphoribosyl-N-formylglycinamide (R04325, EC 2.1.2.2). Catalysed by phosphoribosylglycinamide formyltransferase 1: purN (DEO27_030385).
* 5'-Phosphoribosyl-N-formylglycinamide <=> 2-(Formamido)-N1-(5'-phosphoribosyl)acetamidine. ATP + 5'-Phosphoribosyl-N-formylglycinamide + L-Glutamine + H2O <=> ADP + Orthophosphate + 2-(Formamido)-N1-(5'-phosphoribosyl)acetamidine + L-Glutamate (R04463, EC 6.3.5.3). Catalysed by phosphoribosylformylglycinamidine synthase subunit PurS: purS (DEO27_005365); phosphoribosylformylglycinamidine synthase subunit PurQ / glutaminase: purQ; phosphoribosylformylglycinamidine synthase subunit PurL: purL (DEO27_004215).
* 2-(Formamido)-N1-(5'-phosphoribosyl)acetamidine <=> Aminoimidazole ribotide. ATP + 2-(Formamido)-N1-(5'-phosphoribosyl)acetamidine <=> ADP + Orthophosphate + Aminoimidazole ribotide (R04208, EC 6.3.3.1). Catalysed by phosphoribosylformylglycinamidine cyclo-ligase: DEO27_004110.
* Aminoimidazole ribotide <=> 5-Carboxyamino-1-(5-phospho-D-ribosyl)imidazole. ATP + Aminoimidazole ribotide + HCO3- <=> ADP + Orthophosphate + 5-Carboxyamino-1-(5-phospho-D-ribosyl)imidazole (R07404, EC 6.3.4.18). Catalysed by 5-(carboxyamino)imidazole ribonucleotide synthase: DEO27_006905.
* 5-Carboxyamino-1-(5-phospho-D-ribosyl)imidazole <=> 1-(5-Phospho-D-ribosyl)-5-amino-4-imidazolecarboxylate (R07405, EC 5.4.99.18). Catalysed by 5-(carboxyamino)imidazole ribonucleotide mutase: purE (DEO27_006900).
* 1-(5-Phospho-D-ribosyl)-5-amino-4-imidazolecarboxylate <=> 1-(5'-Phosphoribosyl)-5-amino-4-(N-succinocarboxamide)-imidazole. ATP + 1-(5-Phospho-D-ribosyl)-5-amino-4-imidazolecarboxylate + L-Aspartate <=> ADP + Orthophosphate + 1-(5'-Phosphoribosyl)-5-amino-4-(N-succinocarboxamide)-imidazole (R04591, EC 6.3.2.6). Catalysed by phosphoribosylaminoimidazole-succinocarboxamide synthase: DEO27_012625.
* 1-(5'-Phosphoribosyl)-5-amino-4-(N-succinocarboxamide)-imidazole <=> 1-(5'-Phosphoribosyl)-5-amino-4-imidazolecarboxamide. 1-(5'-Phosphoribosyl)-5-amino-4-(N-succinocarboxamide)-imidazole <=> Fumarate + 1-(5'-Phosphoribosyl)-5-amino-4-imidazolecarboxamide (R04559, EC 4.3.2.2). Catalysed by adenylosuccinate lyase: purB (DEO27_008640).
* 1-(5'-Phosphoribosyl)-5-amino-4-imidazolecarboxamide <=> 1-(5'-Phosphoribosyl)-5-formamido-4-imidazolecarboxamide. 10-Formyltetrahydrofolate + 1-(5'-Phosphoribosyl)-5-amino-4-imidazolecarboxamide <=> Tetrahydrofolate + 1-(5'-Phosphoribosyl)-5-formamido-4-imidazolecarboxamide (R04560, EC 2.1.2.3). Catalysed by phosphoribosylaminoimidazolecarboxamide formyltransferase / IMP cyclohydrolase: purH.
* 2-Octaprenyl-6-methoxy-1,4-benzoquinone <=> 2-Octaprenyl-3-methyl-6-methoxy-1,4-benzoquinone. 2-Octaprenyl-6-methoxy-1,4-benzoquinone + S-Adenosyl-L-methionine <=> 2-Octaprenyl-3-methyl-6-methoxy-1,4-benzoquinone + S-Adenosyl-L-homocysteine (R04990). Catalysed by demethylmenaquinone methyltransferase / 2-methoxy-6-polyprenyl-1,4-benzoquinol methylase: ubiE.
* Lathosterol <=> 7-Dehydrocholesterol. Lathosterol + 2 Ferrocytochrome b5 + Oxygen + 2 H+ <=> 7-Dehydrocholesterol + 2 Ferricytochrome b5 + 2 H2O (R07215, EC 1.14.19.20). Catalysed by Delta7-sterol 5-desaturase: DEO27_020705.
* (2E,6E)-Farnesol <=> 2-trans,6-trans-Farnesal. (2E,6E)-Farnesol + NAD+ <=> 2-trans,6-trans-Farnesal + NADH + H+ (R10412, EC 1.1.1.354). Catalysed by NAD+-dependent farnesol dehydrogenase: DEO27_027385.
* D-Fructose <=> D-Fructose 6-phosphate. ATP + D-Fructose <=> ADP + D-Fructose 6-phosphate (R00760, EC 2.7.1.4). Catalysed by fructokinase: DEO27_022230, DEO27_030805.
* Sucrose <=> D-Fructose. Sucrose + H2O <=> D-Fructose + D-Glucose (R00801, EC 3.2.1.20). Catalysed by alpha-glucosidase: DEO27_000630, DEO27_009775, DEO27_011270, DEO27_017680, DEO27_025390, DEO27_030000.
* UDP-glucose <=> alpha,alpha'-Trehalose 6-phosphate. UDP-glucose + alpha-D-Glucose 6-phosphate <=> UDP + alpha,alpha'-Trehalose 6-phosphate (R02737, EC 2.4.1.15). Catalysed by trehalose 6-phosphate synthase/phosphatase: DEO27_010015.
* alpha,alpha'-Trehalose 6-phosphate <=> alpha,alpha-Trehalose. alpha,alpha'-Trehalose 6-phosphate + H2O <=> alpha,alpha-Trehalose + Orthophosphate (R02778, EC 3.1.3.12). Catalysed by trehalose 6-phosphate synthase/phosphatase: DEO27_010015.
* (S)-3-Methyl-2-oxopentanoic acid + Enzyme N6-(lipoyl)lysine <=> [Dihydrolipoyllysine-residue (2-methylpropanoyl)transferase] S-(2-methylbutanoyl)dihydrolipoyllysine + CO2 (R04225, EC 1.2.4.4). Catalysed by 2-oxoisovalerate dehydrogenase E1 component: DEO27_026245.
* Prephytoene diphosphate <=> all-trans-Phytoene + Diphosphate (R07270, EC 2.5.1.32). Catalysed by 15-cis-phytoene synthase: DEO27_000190, DEO27_007910, DEO27_021525.
* Episterol + 2 Ferrocytochrome b5 + Oxygen + 2 H+ <=> 5,7,24(28)-Ergostatrienol + 2 Ferricytochrome b5 + 2 H2O (R07505). Catalysed by Delta7-sterol 5-desaturase: DEO27_020705.
* Enzyme N6-(dihydrolipoyl)lysine + NAD+ <=> Enzyme N6-(lipoyl)lysine + NADH + H+ (R07618, EC 1.8.1.4). Catalysed by dihydrolipoyl dehydrogenase: lpdA.

Other genes on the map:
* plsX (DEO27_026650): phosphate acyltransferase PlsX [K03621; EC 2.3.1.274]
* DEO27_001915: carbon-nitrogen hydrolase [K12251; EC 3.5.1.53]

Modules complete in this genome:
* Valine/isoleucine biosynthesis, pyruvate => valine / 2-oxobutanoate => isoleucine (M00019)
* Cysteine biosynthesis, serine => cysteine (M00021)
* Tryptophan biosynthesis, chorismate => tryptophan (M00023)
* C10-C20 isoprenoid biosynthesis, bacteria (M00364)
* Histidine biosynthesis, PRPP => histidine (M00026)
* Threonine biosynthesis, aspartate => homoserine => threonine (M00018)
* Heme biosynthesis, plants and bacteria, glutamate => heme (M00121)
* C5 isoprenoid biosynthesis, non-mevalonate pathway (M00096)
* Lycopene biosynthesis, geranylgeranyl-PP => lycopene (M00097)
* Leucine biosynthesis, 2-oxoisovalerate => 2-oxoisocaproate (M00432)
* dTDP-L-Rha biosynthesis, Glc-1P => dTDP-L-Rha (M00793)
* Astaxanthin biosynthesis, beta-carotene => astaxanthin (M01044)

Related pathways:
* Glycolysis / Gluconeogenesis; Citrate cycle (TCA cycle); Pentose phosphate pathway; Ascorbate and aldarate metabolism; Steroid biosynthesis; Ubiquinone and other terpenoid-quinone biosynthesis; Arginine biosynthesis; Purine metabolism; Alanine, aspartate and glutamate metabolism; Glycine, serine and threonine metabolism; Monobactam biosynthesis; Cysteine and methionine metabolism; Valine, leucine and isoleucine degradation; Valine, leucine and isoleucine biosynthesis; Lysine biosynthesis; Penicillin and cephalosporin biosynthesis; Carbapenem biosynthesis; Histidine metabolism; Tryptophan metabolism; Phenylalanine, tyrosine and tryptophan biosynthesis; Novobiocin biosynthesis; Phosphonate and phosphinate metabolism; Cyanoamino acid metabolism; Starch and sucrose metabolism; Streptomycin biosynthesis; Polyketide sugar unit biosynthesis; Acarbose and validamycin biosynthesis; Glycerophospholipid metabolism; alpha-Linolenic acid metabolism; Glyoxylate and dicarboxylate metabolism; Butanoate metabolism; Riboflavin metabolism; Pantothenate and CoA biosynthesis; Porphyrin metabolism; Terpenoid backbone biosynthesis; Carotenoid biosynthesis; Biosynthesis of various plant secondary metabolites
